# Tyrosine Biosynthesis (PW327498)

Organism: Fusobacterium gonidiaformans ATCC 25563
Category: Metabolic
Propagated by homology from PW000806

## Description
Tyrosine is one of the amino acid used in protein synthesis. The tyrosine biosynthesis pathways is connected with the chorismate biosynthesis pathway. Chorismate biosynthesis produce the chorismate, which can further be converted to prephenate by T-protein. Combined with cofactor, NAD, prephenate has been further converted to 4-Hydroxyphenylpyruvic acid by T-protein with generated NADH and carbon dioxide. Tyrosine aminotransferase catalyzes 4-Hydroxyphenylpyruvic acid to tyrosine, and also converts glutamic acid to oxoglutaric acid. Tyrosine will be further catalyzed into various molecules such as 2-iminoacetate, p-Cresol, 5'Deoxyadenosine and L-Methionine; or it will be exported from cell via the lysine exporter.